Central Metabolism in an organism or community that the file does not name
Subsystem of GCF_964252455.1 (pascalaldo/bigg_models_data), a genome-scale metabolic model of an organism or community that the file does not name. It holds 5 reactions and 4 genes.
The model file names no subsystems; reactions are grouped by the subsystem or pathway that their identifiers have in BiGG, VMH, KEGG or MetaCyc, so a group may be only a fragment of its pathway.

1. 1,3-propanediol dehydrogenase, EC 1.1.1.202
   3-Hydroxypropanal + H+ + Nicotinamide adenine dinucleotide - reduced ⇌ 1,3-Propanediol + Nicotinamide adenine dinucleotide  (cytosol)
   Genes: CLOINNGCF_964252455_06415
   Rhea 23188, 23189; KEGG R03119; MetaNetX MNXR94691

2. Inositol 2-dehydrogenase, EC 1.1.1.18
   Myo-Inositol + Nicotinamide adenine dinucleotide → 2-Inosose + H+ + Nicotinamide adenine dinucleotide - reduced  (cytosol)
   Genes: CLOINNGCF_964252455_09540
   Rhea 16949, 16950; KEGG R01183; MetaNetX MNXR100842

3. 3-oxoacid CoA-transferase (Succinyl-CoA: acetoacetate), EC 2.8.3.5
   Acetoacetate + Succinyl-CoA ⇌ Acetoacetyl-CoA + Succinate  (cytosol)
   Rhea 25480, 25481; KEGG R00410; MetaNetX MNXR102148

4. Fumarate reductase / succinate dehydrogenase (irreversible) (periplasmic, membrane potential dissipating)
   2 H+ [periplasm] + Menaquinone 8 [cytosol] + Succinate [cytosol] → Fumarate [cytosol] + 2 H+ [cytosol] + Menaquinol 8 [cytosol]
   Genes: CLOINNGCF_964252455_03120
   MetaNetX MNXR99638

5. Pyruvate,phosphate dikinase., EC 2.7.9.1
   ATP + Phosphate + Pyruvate → AMP + H+ + Phosphoenolpyruvate + Diphosphate  (cytosol)
   Genes: CLOINNGCF_964252455_02560
   Rhea 10756, 10757; KEGG R00206; MetaNetX MNXR103107